L-arginine biosynthesis I (via L-ornithine) in an organism or community that the file does not name
Subsystem of soybeangeorge (diCenzo-Lab/011_2023_Soybean_FBA), a genome-scale metabolic model of an organism or community that the file does not name. It holds 8 reactions and 35 genes.
The model file names no subsystems; reactions are grouped by the subsystem or pathway that their identifiers have in BiGG, VMH, KEGG or MetaCyc, so a group may be only a fragment of its pathway.

reaction | equation | compartment | EC | gene rule | PMID
R_ARGSUCCINSYN-RXN_c: L-Citrulline:L-aspartate ligase (AMP-forming) | ATP + L-aspartate + L-citrulline => H+ + diphosphate + AMP + L-arginino-succinate | cytosol | - | GN7V-50604 or GN7V-61864 or GN7V-42838 or GN7V-62794 or GN7V-42230 or GN7V-65644 | -
R_ARGSUCCINLYA-RXN_c: N-(L-Argininosuccinate) arginie-lyase | L-arginino-succinate => L-arginine + fumarate | cytosol | - | GN7V-52935 or GN7V-62180 | -
R_CARBPSYN-RXN_p: Carbon-dioxide:L-glutamine amido-ligase (ADP-forming, | H2O + 2 ATP + hydrogen carbonate + L-glutamine => 2 H+ + phosphate + 2 ADP + L-glutamate + carbamoyl-phosphate | plastid | - | GN7V-62829 or GN7V-62090 or GN7V-64537 or GN7V-65751 or GN7V-65991 or GN7V-43803 or GN7V-46118 or GN7V-48118 or GN7V-49924 | -
R_ACETYLORNTRANSAM-RXN_p: N2-Acetyl-L-ornithine:2-oxoglutarate aminotransferase | L-glutamate + N-acetyl-L-glutamate 5-semialdehyde => 2-oxoglutarate + N-acetyl-L-ornithine | plastid | - | GN7V-47035 or GN7V-53419 | -
R_ACETYLORNDEACET-RXN_p: N2-Acetyl-L-ornithine amidohydrolase | H2O + N-acetyl-L-ornithine => ACET p + L-ornithine | plastid | - | GN7V-44110 or GN7V-49929 | -
R_N-ACETYLTRANSFER-RXN_p: Acetyl-CoA:L-glutamate N-acetyltransferase | acetyl-CoA + L-glutamate => H+ + CoA + N-acetyl-L-glutamate | plastid | - | GN7V-51446 or GN7V-61709 or GN7V-55757 or GN7V-60143 or GN7V-53967 or GN7V-41618 or GN7V-55969 or GN7V-66797 | -
R_ACETYLGLUTKIN-RXN_p: ATP:N-acetyl-L-glutamate 5-phosphotransferase | ATP + N-acetyl-L-glutamate => ADP + N-acetylglutamyl-phosphate | plastid | - | GN7V-44718 or GN7V-50905 | -
R_N-ACETYLGLUTPREDUCT-RXN_p: N-Acetyl-L-glutamate-5-semialdehyde:NADP+ 5-oxidoreductase | NADPH p + H+ + N-acetylglutamyl-phosphate => NADP p + phosphate + N-acetyl-L-glutamate 5-semialdehyde | plastid | - | GN7V-64592 or GN7V-65611 or GN7V-51427 or GN7V-51493 | -